Pathway: Nucleotide metabolism - Sodalis ligni
KEGG pathway slig01232
Organism: Sodalis ligni (Prokaryotes > Bacteria > Enterobacteria > Sodalis)
Derived from the reference map by orthology, which does not show that the pathway is active here.
Class: Pathway map

Deoxyribonucleotide biosynthesis, ADP/GDP/CDP/UDP => dATP/dGTP/dCTP/dUTP (module M00053, complete in this genome)
(1) ADP => dADP. dADP + Thioredoxin disulfide + H2O <=> Thioredoxin + ADP (R02017, EC 1.17.4.1). Catalysed by ribonucleoside-diphosphate reductase alpha chain: nrdE (GTU79_05385), nrdA (GTU79_18945); ribonucleoside-diphosphate reductase beta chain: nrdF (GTU79_05380).
(2) dADP <=> dATP. ATP + dADP <=> ADP + dATP (R01137, EC 2.7.4.6). Catalysed by nucleoside-diphosphate kinase: ndk (GTU79_20785).
(3) New starting compound: GDP => dGDP. dGDP + Thioredoxin disulfide + H2O <=> GDP + Thioredoxin (R02019, EC 1.17.4.1). Catalysed by ribonucleoside-diphosphate reductase alpha chain: nrdE, nrdA; ribonucleoside-diphosphate reductase beta chain: nrdF.
(4) dGDP <=> dGTP. ATP + dGDP <=> ADP + dGTP (R01857, EC 2.7.4.6). Catalysed by nucleoside-diphosphate kinase: ndk.
(5) New starting compound: CDP => dCDP. dCDP + Thioredoxin disulfide + H2O <=> Thioredoxin + CDP (R02024, EC 1.17.4.1). Catalysed by ribonucleoside-diphosphate reductase alpha chain: nrdE, nrdA; ribonucleoside-diphosphate reductase beta chain: nrdF.
(6) dCDP <=> dCTP. ATP + dCDP <=> ADP + dCTP (R02326, EC 2.7.4.6). Catalysed by nucleoside-diphosphate kinase: ndk.
(7) New starting compound: UDP <=> dUDP. dUDP + Thioredoxin disulfide + H2O <=> Thioredoxin + UDP (R02018, EC 1.17.4.1). Catalysed by ribonucleoside-diphosphate reductase alpha chain: nrdE, nrdA; ribonucleoside-diphosphate reductase beta chain: nrdF.
(8) dUDP <=> dUTP. ATP + dUDP <=> ADP + dUTP (R02331, EC 2.7.4.6). Catalysed by nucleoside-diphosphate kinase: ndk.

Pyrimidine deoxyribonucleotide biosynthesis, UDP => dTTP (module M00938, complete in this genome)
(1) UDP <=> dUDP. Reaction R02018 (nrdE, nrdA, nrdF), as in step 7 of module M00053.
(2) dUDP <=> dUTP. Reaction R02331 (ndk), as in step 8 of module M00053.
(3) dUTP => dUMP. dUTP + H2O <=> dUMP + Diphosphate (R02100, EC 3.6.1.23). Catalysed by dUTP diphosphatase: dut (GTU79_28865).
(4) dUMP => dTMP. dUMP + 5,10-Methylenetetrahydrofolate <=> Dihydrofolate + dTMP (R02101, EC 2.1.1.45). Catalysed by thymidylate synthase: thyA (GTU79_04925).
(5) dTMP => dTDP. ATP + dTMP <=> ADP + dTDP (R02094, EC 2.7.4.9). Catalysed by dTMP kinase: GTU79_09250.
(6) dTDP <=> dTTP. ATP + dTDP <=> ADP + dTTP (R02093, EC 2.7.4.6). Catalysed by nucleoside-diphosphate kinase: ndk.

Guanine ribonucleotide biosynthesis, IMP => GDP,GTP (module M00050, complete in this genome)
(1) IMP => Xanthosine 5'-phosphate. IMP + NAD+ + H2O <=> Xanthosine 5'-phosphate + NADH + H+ (R01130, EC 1.1.1.205). Catalysed by IMP dehydrogenase: guaB (GTU79_20700).
(2) Xanthosine 5'-phosphate => GMP. ATP + Xanthosine 5'-phosphate + Ammonia <=> AMP + Diphosphate + GMP (R01230, EC 6.3.5.2). Catalysed by GMP synthase (glutamine-hydrolysing): GTU79_00480, GTU79_03365, guaA (GTU79_20695), GTU79_26300. Alternatively: ATP + Xanthosine 5'-phosphate + L-Glutamine + H2O <=> AMP + Diphosphate + GMP + L-Glutamate (R01231, EC 6.3.5.2). Catalysed by GMP synthase (glutamine-hydrolysing): GTU79_00480, GTU79_03365, guaA, GTU79_26300.
(3) GMP <=> GDP. ATP + GMP <=> ADP + GDP (R00332, EC 2.7.4.8). Catalysed by guanylate kinase: gmk (GTU79_29310).
(4) GDP <=> GTP. ATP + GDP <=> ADP + GTP (R00330, EC 2.7.4.6). Catalysed by nucleoside-diphosphate kinase: ndk.

Adenine ribonucleotide biosynthesis, IMP => ADP,ATP (module M00049, complete in this genome)
(1) IMP => N6-(1,2-Dicarboxyethyl)-AMP. GTP + IMP + L-Aspartate <=> GDP + Orthophosphate + N6-(1,2-Dicarboxyethyl)-AMP (R01135, EC 6.3.4.4). Catalysed by adenylosuccinate synthase: GTU79_23975.
(2) N6-(1,2-Dicarboxyethyl)-AMP => AMP. N6-(1,2-Dicarboxyethyl)-AMP <=> Fumarate + AMP (R01083, EC 4.3.2.2). Catalysed by adenylosuccinate lyase: purB (GTU79_09355).
(3) AMP <=> ADP. ATP + AMP <=> 2 ADP (R00127, EC 2.7.4.3). Catalysed by adenylate kinase: adk (GTU79_06975).
(4) ADP <=> ATP. ATP + NDP <=> ADP + Nucleoside triphosphate (R00331, EC 2.7.4.6). Catalysed by nucleoside-diphosphate kinase: ndk.

Adenine ribonucleotide degradation, AMP => Urate (module M00958, partly present)
(1) AMP => IMP. Reaction R00181. No gene is listed for this step.
(2) IMP => Inosine. IMP + H2O <=> Inosine + Orthophosphate (R01126, EC 3.1.3.5). Catalysed by 5'-nucleotidase: GTU79_17240; 5'/3'-nucleotidase: surE (GTU79_22630), surE (GTU79_26275).
(3) From the substrate of step 1: AMP => Adenosine. AMP + H2O <=> Adenosine + Orthophosphate (R00183, EC 3.1.3.5). Catalysed by 5'-nucleotidase: GTU79_17240; 5'/3'-nucleotidase: surE.
(4) Adenosine => Inosine. Adenosine + H2O <=> Inosine + Ammonia (R01560, EC 3.5.4.4). Catalysed by adenosine deaminase: add (GTU79_14505); purine-nucleoside/S-methyl-5'-thioadenosine phosphorylase / adenosine deaminase: pgeF (GTU79_22290).
(5) Inosine <=> Hypoxanthine. Inosine + Orthophosphate <=> Hypoxanthine + alpha-D-Ribose 1-phosphate (R01863, EC 2.4.2.1). Catalysed by purine-nucleoside phosphorylase: deoD (GTU79_23545); purine-nucleoside/S-methyl-5'-thioadenosine phosphorylase / adenosine deaminase: pgeF; purine/pyrimidine-nucleoside phosphorylase: ppnP (GTU79_06570).
(6) Hypoxanthine => Xanthine. Hypoxanthine + NAD+ + H2O <=> Xanthine + NADH + H+ (R01768, EC 1.17.1.4). Catalysed by xanthine dehydrogenase YagS FAD-binding subunit: GTU79_12740; xanthine dehydrogenase YagT iron-sulfur-binding subunit: GTU79_12745.
(7) Xanthine => Urate. Xanthine + NAD+ + H2O <=> Urate + NADH + H+ (R02103, EC 1.17.1.4). Catalysed by xanthine dehydrogenase YagS FAD-binding subunit: GTU79_12740; xanthine dehydrogenase YagT iron-sulfur-binding subunit: GTU79_12745.

Pyrimidine ribonucleotide biosynthesis, UMP => UDP/UTP,CDP/CTP (module M00052, partly present)
(1) UMP <=> UDP. ATP + UMP <=> ADP + UDP (R00158, EC 2.7.4.22). Catalysed by uridylate kinase: pyrH (GTU79_05110).
(2) UDP <=> UTP. ATP + UDP <=> ADP + UTP (R00156, EC 2.7.4.6). Catalysed by nucleoside-diphosphate kinase: ndk.
(3) UTP => CTP. Reaction R00571 or R00573. No gene is listed for this step.
(4) CTP <=> CDP. ATP + CDP <=> ADP + CTP (R00570, EC 2.7.4.6). Catalysed by nucleoside-diphosphate kinase: ndk.

Guanine ribonucleotide degradation, GMP => Urate (module M00959, partly present)
(1) GMP => Guanosine. GMP + H2O <=> Guanosine + Orthophosphate (R01227, EC 3.1.3.5). Catalysed by 5'-nucleotidase: GTU79_17240; 5'/3'-nucleotidase: surE.
(2) Guanosine <=> Guanine. Guanosine + Orthophosphate <=> Guanine + alpha-D-Ribose 1-phosphate (R02147, EC 2.4.2.1). Catalysed by purine-nucleoside phosphorylase: deoD; purine-nucleoside/S-methyl-5'-thioadenosine phosphorylase / adenosine deaminase: pgeF; purine/pyrimidine-nucleoside phosphorylase: ppnP.
(3) Guanine => Xanthine. Guanine + H2O <=> Xanthine + Ammonia (R01676, EC 3.5.4.3). Catalysed by guanine deaminase: guaD (GTU79_14575).
(4) Xanthine => Urate. Reaction R02103 (GTU79_12740, GTU79_12745), as in step 7 of module M00958.

Further reactions
* AMP => Adenine. AMP + H2O <=> Adenine + D-Ribose 5-phosphate (R00182, EC 3.2.2.4). Catalysed by AMP nucleosidase: GTU79_10320; pyrimidine/purine-5'-nucleotide nucleosidase: GTU79_05045.
* Adenine <=> AMP. AMP + Diphosphate <=> Adenine + 5-Phospho-alpha-D-ribose 1-diphosphate (R00190, EC 2.4.2.7). Catalysed by adenine phosphoribosyltransferase: apt (GTU79_06950).
* Hypoxanthine => IMP. IMP + Diphosphate <=> Hypoxanthine + 5-Phospho-alpha-D-ribose 1-diphosphate (R01132, EC 2.4.2.8). Catalysed by hypoxanthine phosphoribosyltransferase: hpt (GTU79_22915).
* GMP => IMP. IMP + Ammonia + NADP+ <=> GMP + NADPH + H+ (R01134, EC 1.7.1.7). Catalysed by GMP reductase: GTU79_23100.
* dGTP => Deoxyguanosine. dGTP + H2O <=> Deoxyguanosine + Triphosphate (R01856, EC 3.1.5.1). Catalysed by dGTPase: dgt (GTU79_22810).
* dGMP => Deoxyguanosine. dGMP + H2O <=> Deoxyguanosine + Orthophosphate (R01968, EC 3.1.3.5, 3.1.3.89). Catalysed by 5'-nucleotidase: GTU79_17240; 5'/3'-nucleotidase: surE; 5'-nucleotidase: GTU79_21340; 5'-deoxynucleotidase: yfbR (GTU79_19140).
* Deoxyguanosine <=> Guanine. Deoxyguanosine + Orthophosphate <=> Guanine + 2-Deoxy-D-ribose 1-phosphate (R01969, EC 2.4.2.1). Catalysed by purine-nucleoside phosphorylase: deoD.
* Guanine => GMP. GMP + Diphosphate <=> Guanine + 5-Phospho-alpha-D-ribose 1-diphosphate (R01229, EC 2.4.2.22, 2.4.2.8). Catalysed by hypoxanthine phosphoribosyltransferase: hpt; xanthine phosphoribosyltransferase: gpt (GTU79_22050).
* dGMP <=> dGDP. ATP + dGMP <=> ADP + dGDP (R02090, EC 2.7.4.8). Catalysed by guanylate kinase: gmk.
* CMP => Cytosine. CMP + H2O <=> Cytosine + D-Ribose 5-phosphate (R00510, EC 3.2.2.10). Catalysed by pyrimidine/purine-5'-nucleotide nucleosidase: GTU79_05045.
* Cytosine => Uracil. Cytosine + H2O <=> Uracil + Ammonia (R00974, EC 3.5.4.1). Catalysed by cytosine/creatinine deaminase: GTU79_02300.
* Uracil => UMP. UMP + Diphosphate <=> Uracil + 5-Phospho-alpha-D-ribose 1-diphosphate (R00966, EC 2.4.2.9). Catalysed by uracil phosphoribosyltransferase: upp (GTU79_20295).
* UMP => Uridine. UMP + H2O <=> Uridine + Orthophosphate (R00963, EC 3.1.3.5). Catalysed by 5'-nucleotidase: GTU79_17240; 5'/3'-nucleotidase: surE.
* Uridine => UMP. ATP + Uridine <=> ADP + UMP (R00964, EC 2.7.1.48). Catalysed by uridine kinase: udk (GTU79_18525).
* UMP => Uracil. UMP + H2O <=> Uracil + D-Ribose 5-phosphate (R12955, EC 3.2.2.10). Catalysed by pyrimidine/purine-5'-nucleotide nucleosidase: GTU79_05045.
* Uridine => UMP. GTP + Uridine <=> GDP + UMP (R00968, EC 2.7.1.48). Catalysed by uridine kinase: udk.
* Uridine <=> Uracil. Uridine + Orthophosphate <=> Uracil + alpha-D-Ribose 1-phosphate (R01876, EC 2.4.2.2, 2.4.2.3). Catalysed by uridine phosphorylase: udp (GTU79_01195); purine/pyrimidine-nucleoside phosphorylase: ppnP.
* CMP => Cytidine. CMP + H2O <=> Cytidine + Orthophosphate (R00511, EC 3.1.3.5). Catalysed by 5'-nucleotidase: GTU79_17240; 5'/3'-nucleotidase: surE.
* Cytidine => CMP. ATP + Cytidine <=> ADP + CMP (R00513, EC 2.7.1.48). Catalysed by uridine kinase: udk.
* CMP <=> CDP. ATP + CMP <=> ADP + CDP (R00512, EC 2.7.4.25). Catalysed by CMP/dCMP kinase: cmk (GTU79_08460).
* Cytidine => CMP. GTP + Cytidine <=> GDP + CMP (R00517, EC 2.7.1.48). Catalysed by uridine kinase: udk.
* Cytidine => Uridine. Cytidine + H2O <=> Uridine + Ammonia (R01878, EC 3.5.4.5). Catalysed by cytidine deaminase: cdd (GTU79_18605).
* Cytidine <=> Cytosine. Cytidine + Orthophosphate <=> Cytosine + alpha-D-Ribose 1-phosphate (R02296, EC 2.4.2.2). Catalysed by purine/pyrimidine-nucleoside phosphorylase: ppnP.
* dUMP => dUDP. ATP + dUMP <=> ADP + dUDP (R02098, EC 2.7.4.9). Catalysed by dTMP kinase: GTU79_09250.
* dUMP => Deoxyuridine. dUMP + H2O <=> Deoxyuridine + Orthophosphate (R02102, EC 3.1.3.5, 3.1.3.89). Catalysed by 5'-nucleotidase: GTU79_17240; 5'/3'-nucleotidase: surE; 5'-nucleotidase: GTU79_21340; 5'-deoxynucleotidase: yfbR.
* Deoxyuridine => dUMP. ATP + Deoxyuridine <=> ADP + dUMP (R02099, EC 2.7.1.21). Catalysed by thymidine kinase: GTU79_15625.
* dCMP => Deoxycytidine. dCMP + H2O <=> Deoxycytidine + Orthophosphate (R01664, EC 3.1.3.5, 3.1.3.89). Catalysed by 5'-nucleotidase: GTU79_17240; 5'/3'-nucleotidase: surE; 5'-nucleotidase: GTU79_21340; 5'-deoxynucleotidase: yfbR.
* dCMP <=> dCDP. ATP + dCMP <=> ADP + dCDP (R01665, EC 2.7.4.25). Catalysed by CMP/dCMP kinase: cmk.
* Deoxycytidine => Deoxyuridine. Deoxycytidine + H2O <=> Deoxyuridine + Ammonia (R02485, EC 3.5.4.5). Catalysed by cytidine deaminase: cdd.
* dCTP => dUTP. dCTP + H2O <=> dUTP + Ammonia (R02325, EC 3.5.4.13). Catalysed by dCTP deaminase: dcd (GTU79_18520).
* dTMP => Thymidine. dTMP + H2O <=> Thymidine + Orthophosphate (R01569, EC 3.1.3.5, 3.1.3.89). Catalysed by 5'-nucleotidase: GTU79_17240; 5'/3'-nucleotidase: surE; 5'-nucleotidase: GTU79_21340; 5'-deoxynucleotidase: yfbR.
* Thymidine => dTMP. ATP + Thymidine <=> ADP + dTMP (R01567, EC 2.7.1.21). Catalysed by thymidine kinase: GTU79_15625.
* dTMP => Thymine. dTMP + H2O <=> Thymine + 2-Deoxy-D-ribose 1-phosphate (R12956, EC 3.2.2.10). Catalysed by pyrimidine/purine-5'-nucleotide nucleosidase: GTU79_05045.
* Thymidine <=> Thymine. Thymidine + Orthophosphate <=> Thymine + 2-Deoxy-D-ribose 1-phosphate (R01570, EC 2.4.2.2, 2.4.2.4). Catalysed by thymidine phosphorylase: deoA (GTU79_23555); purine/pyrimidine-nucleoside phosphorylase: ppnP.
* dTTP => dTMP. dTTP + H2O <=> dTMP + Diphosphate (R11323, EC 3.6.1.9, 3.6.1.-). Catalysed by nucleoside triphosphate diphosphatase: mazG (GTU79_22735); nucleoside triphosphate pyrophosphatase: maf (GTU79_02960).
* Adenosine <=> Adenine. Adenosine + Orthophosphate <=> Adenine + alpha-D-Ribose 1-phosphate (R01561, EC 2.4.2.1). Catalysed by purine-nucleoside phosphorylase: deoD; purine-nucleoside/S-methyl-5'-thioadenosine phosphorylase / adenosine deaminase: pgeF; purine/pyrimidine-nucleoside phosphorylase: ppnP.
* Xanthine => Xanthosine 5'-phosphate. Xanthosine 5'-phosphate + Diphosphate <=> Xanthine + 5-Phospho-alpha-D-ribose 1-diphosphate (R02142, EC 2.4.2.22, 2.4.2.8). Catalysed by hypoxanthine phosphoribosyltransferase: hpt; xanthine phosphoribosyltransferase: gpt.
* Xanthosine 5'-phosphate => Xanthosine. Xanthosine 5'-phosphate + H2O <=> Xanthosine + Orthophosphate (R02719, EC 3.1.3.5). Catalysed by 5'-nucleotidase: GTU79_17240; 5'/3'-nucleotidase: surE.
* Xanthosine <=> Xanthine. Xanthosine + Orthophosphate <=> Xanthine + alpha-D-Ribose 1-phosphate (R02297, EC 2.4.2.1). Catalysed by purine-nucleoside phosphorylase: deoD; purine/pyrimidine-nucleoside phosphorylase: ppnP.
* ATP => AMP. ATP + H2O <=> AMP + Diphosphate (R00087, EC 3.6.1.9). Catalysed by nucleoside triphosphate diphosphatase: mazG.
* ATP => dATP. ATP + Formate <=> dATP + CO2 + H2O (R11634, EC 1.1.98.6). Catalysed by ribonucleoside-triphosphate reductase (formate): nrdD (GTU79_27600).
* GTP => GMP. GTP + H2O <=> GMP + Diphosphate (R00426, EC 3.6.1.9). Catalysed by nucleoside triphosphate diphosphatase: mazG.
* GTP => dGTP. GTP + Formate <=> dGTP + CO2 + H2O (R11633, EC 1.1.98.6). Catalysed by ribonucleoside-triphosphate reductase (formate): nrdD.
* UTP => UMP. UTP + H2O <=> UMP + Diphosphate (R00662, EC 3.6.1.9, 3.6.1.-). Catalysed by nucleoside triphosphate diphosphatase: mazG; nucleoside triphosphate pyrophosphatase: maf; UTP pyrophosphatase: GTU79_26320.
* UTP => dUTP. UTP + Formate <=> dUTP + CO2 + H2O (R11635, EC 1.1.98.6). Catalysed by ribonucleoside-triphosphate reductase (formate): nrdD.
* CTP => CMP. CTP + H2O <=> CMP + Diphosphate (R00515, EC 3.6.1.9, 3.6.1.-). Catalysed by nucleoside triphosphate diphosphatase: mazG; nucleoside triphosphate pyrophosphatase: maf.
* CTP => dCTP. CTP + Formate <=> dCTP + CO2 + H2O (R11636, EC 1.1.98.6). Catalysed by ribonucleoside-triphosphate reductase (formate): nrdD.
* XTP => Xanthosine 5'-phosphate. XTP + H2O <=> Xanthosine 5'-phosphate + Diphosphate (R02720, EC 3.6.1.66). Catalysed by XTP/dITP diphosphohydrolase: rdgB (GTU79_04150).
* dIDP <=> dITP. ATP + dIDP <=> ADP + dITP (R03530, EC 2.7.4.6). Catalysed by nucleoside-diphosphate kinase: ndk.
* dITP => 2'-Deoxyinosine 5'-phosphate. dITP + H2O <=> 2'-Deoxyinosine 5'-phosphate + Diphosphate (R03531, EC 3.6.1.66). Catalysed by XTP/dITP diphosphohydrolase: rdgB.
* 2'-Deoxyinosine 5'-phosphate => Deoxyinosine. 2'-Deoxyinosine 5'-phosphate + H2O <=> Deoxyinosine + Orthophosphate (R12958, EC 3.1.3.5, 3.1.3.89). Catalysed by 5'-nucleotidase: GTU79_17240; 5'/3'-nucleotidase: surE; 5'-nucleotidase: GTU79_21340; 5'-deoxynucleotidase: yfbR.
* Deoxyinosine <=> Hypoxanthine. Deoxyinosine + Orthophosphate <=> Hypoxanthine + 2-Deoxy-D-ribose 1-phosphate (R02748, EC 2.4.2.1). Catalysed by purine-nucleoside phosphorylase: deoD.
* XTP => XDP. XTP + H2O <=> XDP + Orthophosphate (R12589, EC 3.6.1.73). Catalysed by inosine/xanthosine triphosphatase: yjjX (GTU79_23490).
* ITP => IDP. ITP + H2O <=> IDP + Orthophosphate (R00719, EC 3.6.1.73). Catalysed by inosine/xanthosine triphosphatase: yjjX.
* IDP <=> ITP. ATP + IDP <=> ADP + ITP (R00722, EC 2.7.4.6). Catalysed by nucleoside-diphosphate kinase: ndk.
* dAMP <=> dADP. ATP + dAMP <=> ADP + dADP (R01547, EC 2.7.4.3). Catalysed by adenylate kinase: adk.
* dAMP => Deoxyadenosine. dAMP + H2O <=> Deoxyadenosine + Orthophosphate (R02088, EC 3.1.3.5, 3.1.3.89). Catalysed by 5'-nucleotidase: GTU79_17240; 5'/3'-nucleotidase: surE; 5'-nucleotidase: GTU79_21340; 5'-deoxynucleotidase: yfbR.
* Deoxyadenosine => Deoxyinosine. Deoxyadenosine + H2O <=> Deoxyinosine + Ammonia (R02556, EC 3.5.4.4). Catalysed by adenosine deaminase: add.
* Deoxyadenosine <=> Adenine. Deoxyadenosine + Orthophosphate <=> Adenine + 2-Deoxy-D-ribose 1-phosphate (R02557, EC 2.4.2.1). Catalysed by purine-nucleoside phosphorylase: deoD.

Modules complete in this genome
* Adenine ribonucleotide biosynthesis, IMP => ADP,ATP (M00049)
* Guanine ribonucleotide biosynthesis, IMP => GDP,GTP (M00050)
* Deoxyribonucleotide biosynthesis, ADP/GDP/CDP/UDP => dATP/dGTP/dCTP/dUTP (M00053)
* Pyrimidine deoxyribonucleotide biosynthesis, UDP => dTTP (M00938)
